SRR9275468.asm1 (Gibbons-Lab/2021_microbiome_course_data): Purine metabolism
Organism: an organism or community that the file does not name
12 reactions and 6 genes.
The model file names no subsystems; reactions are grouped by the subsystem or pathway that their identifiers have in BiGG, VMH, KEGG or MetaCyc, so a group may be only a fragment of its pathway.

- DGDP + H+ + Phosphoenolpyruvate => DGTP + Pyruvate in the cytosol. DGTP:pyruvate 2-O-phosphotransferase, cytosol (EC 2.7.1.40), encoded by k79_227_17.
- Allantoin [extracellular space] + H+ [extracellular space] => Allantoin [cytosol] + H+ [cytosol]. Allantoin transport in via proton symport, no gene assigned.
- ATP + Reduced FMN => DATP + FMN C17H19N4O9P + H2O in the cytosol. ANTDR, encoded by k79_356_18.
- ADP + ATP + 4 H+ => P1,P3-Bis(5-adenosyl) triphosphate + Diphosphate in the cytosol. AP3S, encoded by k79_237_39.
- H2O + P1,P3-Bis(5-adenosyl) triphosphate => ADP + AMP + 5 H+ in the cytosol. TPHAP, no gene assigned.
- Allantoate + H2O <=> (-)-Ureidoglycolate + Urea in the cytosol. ATAH_1, no gene assigned.
- ATP + Deoxyguanosine => ADP + DGMP + H+ in the cytosol. Deoxyguanosine kinase (EC 2.7.1.113, 2.7.1.145, 2.7.1.74), encoded by k79_22_92.
- ATP + GTP + 6 H+ => AMP + PppGpp in the cytosol. GDPDPKE, encoded by k79_261_168.
- H2O + PppGpp => GTP + 7 H+ + Diphosphate in the cytosol. PPGPPDPE, encoded by k79_261_168.
- ATP + IDP <=> ADP + ITP in the cytosol. Nucleoside diphosphate kinase  ATPIDP (EC 2.7.4.6), encoded by k79_261_12.
- Reduced FMN + GTP => DGTP + FMN C17H19N4O9P + H2O in the cytosol. RNTR2_2, encoded by k79_356_18.
- DADP + H+ + Phosphoenolpyruvate => DATP + Pyruvate in the cytosol. DATP:pyruvate O2-phosphotransferase Purine metabolism EC:2.7.1.40, encoded by k79_227_17.